One subsystem of AGORA2 Escherichia coli 99 1781, a genome-scale metabolic model of Escherichia coli 99 1781, version 2.01: 1140 reactions (part 4 of 5).

683. beta-glucuronidase reaction product export Ketoprofen (2-(3-Benzoylphenyl)Propionic Acid), periplasmatic
   Ketoprofen (2-(3-Benzoylphenyl)Propionic Acid) [cytosol] → Ketoprofen (2-(3-Benzoylphenyl)Propionic Acid) [periplasm]

684. Ketoprofen (2-(3-Benzoylphenyl)Propionic Acid) diffusion extracellular to periplasm
   Ketoprofen (2-(3-Benzoylphenyl)Propionic Acid) [extracellular space] ⇌ Ketoprofen (2-(3-Benzoylphenyl)Propionic Acid) [periplasm]

685. potassium diffusion extracellular to periplasm
   potassium [extracellular space] ⇌ potassium [periplasm]

686. potassium transport via uniport reversible (facilitated diffusion), periplasmatic
   potassium [periplasm] ⇌ potassium [cytosol]

687. potassium proton antiporter irreversible, periplasmatic
   H+ [periplasm] + potassium [cytosol] → H+ [cytosol] + potassium [periplasm]

688. Lactulose diffusion extracellular to periplasm
   Lactulose [extracellular space] ⇌ Lactulose [periplasm]

689. Lactulose transport via proton symport, periplasmatic
   H+ [periplasm] + Lactulose [periplasm] ⇌ H+ [cytosol] + Lactulose [cytosol]

690. D-lactate diffusion extracellular to periplasm
   D-lactate [extracellular space] ⇌ D-lactate [periplasm]

691. D-Lactate Transport via Proton Symport, periplasmatic
   H+ [periplasm] + D-lactate [periplasm] ⇌ H+ [cytosol] + D-lactate [cytosol]

692. L-lactate diffusion extracellular to periplasm
   L-lactate [extracellular space] ⇌ L-lactate [periplasm]

693. L-Lactate Reversible Transport via Proton Symport, periplasmatic
   H+ [periplasm] + L-lactate [periplasm] ⇌ H+ [cytosol] + L-lactate [cytosol]

694. Lactose diffusion extracellular to periplasm
   Lactose [extracellular space] ⇌ Lactose [periplasm]

695. lactose transport via ABC system (import), periplasmatic
   ATP [cytosol] + H2O [cytosol] + Lactose [periplasm] → ADP [cytosol] + H+ [cytosol] + Lactose [cytosol] + phosphate [cytosol]

696. Lactose transport via proton symport, periplasmatic
   H+ [periplasm] + Lactose [periplasm] ⇌ H+ [cytosol] + Lactose [cytosol]

697. L-cysteate(1-) diffusion extracellular to periplasm
   L-cysteate(1-) [extracellular space] ⇌ L-cysteate(1-) [periplasm]

698. L-cysteate transport via ABC system, periplasmatic
   L-cysteate(1-) [periplasm] + ATP [cytosol] + H2O [cytosol] → L-cysteate(1-) [cytosol] + ADP [cytosol] + H+ [cytosol] + phosphate [cytosol]

699. L-leucine diffusion extracellular to periplasm
   L-leucine [extracellular space] ⇌ L-leucine [periplasm]

700. L-leucine transport via ABC system, periplasmatic
   ATP [cytosol] + H2O [cytosol] + L-leucine [periplasm] → ADP [cytosol] + H+ [cytosol] + L-leucine [cytosol] + phosphate [cytosol]

701. L-leucine reversible transport via proton symport, periplasmatic
   H+ [periplasm] + L-leucine [periplasm] ⇌ H+ [cytosol] + L-leucine [cytosol]

702. beta-glucuronidase reaction product export Losartan-E3174/ losartan-M6, periplasmatic
   Losartan-E3174/ losartan-M6 [cytosol] → Losartan-E3174/ losartan-M6 [periplasm]

703. Losartan-E3174/ losartan-M6 diffusion extracellular to periplasm
   Losartan-E3174/ losartan-M6 [extracellular space] ⇌ Losartan-E3174/ losartan-M6 [periplasm]

704. Losartan-N1-glucuronide diffusion extracellular to periplasm
   Losartan-N1-glucuronide [extracellular space] ⇌ Losartan-N1-glucuronide [periplasm]

705. Glucuronate transport in via proton symport Losartan-N1-glucuronide, periplasmatic
   H+ [periplasm] + Losartan-N1-glucuronide [periplasm] → H+ [cytosol] + Losartan-N1-glucuronide [cytosol]

706. Losartan-M4 (glucuronide derivative) diffusion extracellular to periplasm
   Losartan-M4 (glucuronide derivative) [extracellular space] ⇌ Losartan-M4 (glucuronide derivative) [periplasm]

707. Glucuronate transport in via proton symport Losartan-M4 (glucuronide derivative), periplasmatic
   H+ [periplasm] + Losartan-M4 (glucuronide derivative) [periplasm] → H+ [cytosol] + Losartan-M4 (glucuronide derivative) [cytosol]

708. Losartan-N2-glucuronide / Losartan-M7 diffusion extracellular to periplasm
   Losartan-N2-glucuronide / Losartan-M7 [extracellular space] ⇌ Losartan-N2-glucuronide / Losartan-M7 [periplasm]

709. Glucuronate transport in via proton symport Losartan-N2-glucuronide / Losartan-M7, periplasmatic
   H+ [periplasm] + Losartan-N2-glucuronide / Losartan-M7 [periplasm] → H+ [cytosol] + Losartan-N2-glucuronide / Losartan-M7 [cytosol]

710. beta-glucuronidase reaction product export Losartan, periplasmatic
   Losartan [cytosol] → Losartan [periplasm]

711. Losartan diffusion extracellular to periplasm
   Losartan [extracellular space] ⇌ Losartan [periplasm]

712. Glycodeoxycholic Acid diffusion extracellular to periplasm
   Glycodeoxycholic Acid [extracellular space] ⇌ Glycodeoxycholic Acid [periplasm]

713. Maltohexaose diffusion extracellular to periplasm
   Maltohexaose [extracellular space] ⇌ Maltohexaose [periplasm]

714. maltohexaose transport via ABC system, periplasmatic
   ATP [cytosol] + H2O [cytosol] + Maltohexaose [periplasm] → ADP [cytosol] + H+ [cytosol] + Maltohexaose [cytosol] + phosphate [cytosol]

715. maltotriose diffusion extracellular to periplasm
   maltotriose [extracellular space] ⇌ maltotriose [periplasm]

716. Maltotriose transport via ABC system, periplasmatic, EC 3.6.3
   ATP [cytosol] + H2O [cytosol] + maltotriose [periplasm] → ADP [cytosol] + H+ [cytosol] + maltotriose [cytosol] + phosphate [cytosol]

717. Maltose diffusion extracellular to periplasm
   Maltose [extracellular space] ⇌ Maltose [periplasm]

718. maltose transport via ABC system, periplasmatic, EC 3.6.3.19
   ATP [cytosol] + H2O [cytosol] + Maltose [periplasm] → ADP [cytosol] + H+ [cytosol] + Maltose [cytosol] + phosphate [cytosol]

719. maltose transport via PEP:Pyr PTS, periplasmatic
   Maltose [periplasm] + Phosphoenolpyruvate [cytosol] → Maltose 6-phosphate [cytosol] + Pyruvate [cytosol]

720. (S)-malate(2-) diffusion extracellular to periplasm
   L-malate [extracellular space] ⇌ L-malate [periplasm]

721. Malate transport via proton symport (2 H), periplasmatic
   2 H+ [periplasm] + L-malate [periplasm] → 2 H+ [cytosol] + L-malate [cytosol]

722. L-malate reversible transport via proton symport, periplasmatic
   H+ [periplasm] + L-malate [periplasm] ⇌ H+ [cytosol] + L-malate [cytosol]

723. D-Mannose 6-phosphate diffusion extracellular to periplasm
   D-Mannose 6-phosphate [extracellular space] ⇌ D-Mannose 6-phosphate [periplasm]

724. Mannose-6-phosphate transport via phosphate antiport, periplasmatic
   D-Mannose 6-phosphate [periplasm] + 2 phosphate [cytosol] → D-Mannose 6-phosphate [cytosol] + 2 phosphate [periplasm]

725. mannotriose (beta-1,4) diffusion extracellular to periplasm
   mannotriose (beta-1,4) [extracellular space] ⇌ mannotriose (beta-1,4) [periplasm]

726. mannotriose transport via ABC transporter, periplasmatic
   ATP [cytosol] + H2O [cytosol] + mannotriose (beta-1,4) [periplasm] → ADP [cytosol] + H+ [cytosol] + mannotriose (beta-1,4) [cytosol] + phosphate [cytosol]

727. D-Mannose diffusion extracellular to periplasm
   D-Mannose [extracellular space] ⇌ D-Mannose [periplasm]

728. mannose transport via ABC transporter, periplasmatic
   ATP [cytosol] + H2O [cytosol] + D-Mannose [periplasm] → ADP [cytosol] + H+ [cytosol] + D-Mannose [cytosol] + phosphate [cytosol]

729. D-mannose transport via PEP:Pyr PTS, periplasmatic
   D-Mannose [periplasm] + Phosphoenolpyruvate [cytosol] → D-Mannose 6-phosphate [cytosol] + Pyruvate [cytosol]

730. Midazolam-Glucuronide diffusion extracellular to periplasm
   Midazolam-Glucuronide [extracellular space] ⇌ Midazolam-Glucuronide [periplasm]

731. Glucuronate transport in via proton symport Midazolam-glucuronide, periplasmatic
   H+ [periplasm] + Midazolam-Glucuronide [periplasm] → H+ [cytosol] + Midazolam-Glucuronide [cytosol]

732. Midazolam Glucuronide diffusion extracellular to periplasm
   Midazolam Glucuronide [extracellular space] ⇌ Midazolam Glucuronide [periplasm]

733. Glucuronate transport in via proton symport Midazolam Glucuronide, periplasmatic
   H+ [periplasm] + Midazolam Glucuronide [periplasm] → H+ [cytosol] + Midazolam Glucuronide [cytosol]

734. beta-glucuronidase reaction product export Midazolam, periplasmatic
   Midazolam [cytosol] → Midazolam [periplasm]

735. Midazolam diffusion extracellular to periplasm
   Midazolam [extracellular space] ⇌ Midazolam [periplasm]

736. Melibiose diffusion extracellular to periplasm
   Melibiose [extracellular space] ⇌ Melibiose [periplasm]

737. Melibiose transport in via symport, reversible, periplasmatic
   H+ [periplasm] + Melibiose [periplasm] ⇌ H+ [cytosol] + Melibiose [cytosol]

738. methanol diffusion extracellular to periplasm
   methanol [extracellular space] ⇌ methanol [periplasm]

739. Methanol Diffusion, periplasmatic
   methanol [periplasm] ⇌ methanol [cytosol]

740. L-methionyl-L-alanine diffusion extracellular to periplasm
   L-methionyl-L-alanine [extracellular space] ⇌ L-methionyl-L-alanine [periplasm]

741. L-methionyl-L-alanine transport via ABC system, periplasmatic
   ATP [cytosol] + H2O [cytosol] + L-methionyl-L-alanine [periplasm] → ADP [cytosol] + H+ [cytosol] + L-methionyl-L-alanine [cytosol] + phosphate [cytosol]

742. L-methionine-R-sulfoxide diffusion extracellular to periplasm
   L-methionine-R-sulfoxide [extracellular space] ⇌ L-methionine-R-sulfoxide [periplasm]

743. L-methionine R-oxide transport via ABC system, periplasmatic
   ATP [cytosol] + H2O [cytosol] + L-methionine-R-sulfoxide [periplasm] → ADP [cytosol] + H+ [cytosol] + L-methionine-R-sulfoxide [cytosol] + phosphate [cytosol]

744. L-Methionine Sulfoxide diffusion extracellular to periplasm
   L-Methionine Sulfoxide [extracellular space] ⇌ L-Methionine Sulfoxide [periplasm]

745. L-methionine S-oxide transport via ABC system, periplasmatic
   ATP [cytosol] + H2O [cytosol] + L-Methionine Sulfoxide [periplasm] → ADP [cytosol] + H+ [cytosol] + L-Methionine Sulfoxide [cytosol] + phosphate [cytosol]

746. D-Methionine diffusion extracellular to periplasm
   D-Methionine [extracellular space] ⇌ D-Methionine [periplasm]

747. D-methionine transport via ABC system, periplasmatic
   ATP [cytosol] + H2O [cytosol] + D-Methionine [periplasm] → ADP [cytosol] + H+ [cytosol] + D-Methionine [cytosol] + phosphate [cytosol]

748. L-methionine diffusion extracellular to periplasm
   L-methionine [extracellular space] ⇌ L-methionine [periplasm]

749. magnesium diffusion extracellular to periplasm
   magnesium [extracellular space] ⇌ magnesium [periplasm]

750. magnesium transport via ABC system, periplasmatic
   ATP [cytosol] + H2O [cytosol] + magnesium [periplasm] → ADP [cytosol] + H+ [cytosol] + magnesium [cytosol] + phosphate [cytosol]

751. magnesium transport in/out via permease (no H+), periplasmatic
   magnesium [cytosol] ⇌ magnesium [periplasm]

752. Misonidazole Glucuronide diffusion extracellular to periplasm
   Misonidazole Glucuronide [extracellular space] ⇌ Misonidazole Glucuronide [periplasm]

753. Glucuronate transport in via proton symport Misonidazole Glucuronide, periplasmatic
   H+ [periplasm] + Misonidazole Glucuronide [periplasm] → H+ [cytosol] + Misonidazole Glucuronide [cytosol]

754. beta-glucuronidase reaction product export Misonidazole, periplasmatic
   Misonidazole [cytosol] → Misonidazole [periplasm]

755. Misonidazole diffusion extracellular to periplasm
   Misonidazole [extracellular space] ⇌ Misonidazole [periplasm]

756. Menaquinone Secretion/ Uptake (Menaquinone 8), periplasmatic
   Menaquinone 8 [cytosol] ⇌ Menaquinone 8 [periplasm]

757. Menaquinone 8 diffusion extracellular to periplasm
   Menaquinone 8 [extracellular space] ⇌ Menaquinone 8 [periplasm]

758. Mn2+ diffusion extracellular to periplasm
   Mn2+ [extracellular space] ⇌ Mn2+ [periplasm]

759. manganese transport in via proton symport, periplasmatic
   H+ [periplasm] + Mn2+ [periplasm] → H+ [cytosol] + Mn2+ [cytosol]

760. D-Mannitol diffusion extracellular to periplasm
   D-Mannitol [extracellular space] ⇌ D-Mannitol [periplasm]

761. mannitol transport via PEP:Pyr PTS, periplasmatic
   D-Mannitol [periplasm] + Phosphoenolpyruvate [cytosol] → D-Mannitol 1-phosphate [cytosol] + Pyruvate [cytosol]

762. 3-(n-Morpholino)Propanesulfonic Acid diffusion extracellular to periplasm
   3-(n-Morpholino)Propanesulfonic Acid [extracellular space] ⇌ 3-(n-Morpholino)Propanesulfonic Acid [periplasm]

763. MOPS transport via ABC system, periplasmatic
   ATP [cytosol] + H2O [cytosol] + 3-(n-Morpholino)Propanesulfonic Acid [periplasm] → ADP [cytosol] + H+ [cytosol] + 3-(n-Morpholino)Propanesulfonic Acid [cytosol] + phosphate [cytosol]

764. Menaquinone 7 secretion, periplasmatic
   Menaquinone 7 [cytosol] → Menaquinone 7 [periplasm]

765. Menaquinone 7 diffusion extracellular to periplasm
   Menaquinone 7 [extracellular space] ⇌ Menaquinone 7 [periplasm]

766. Morphine 3-Glucuronide diffusion extracellular to periplasm
   Morphine 3-Glucuronide [extracellular space] ⇌ Morphine 3-Glucuronide [periplasm]

767. Glucuronate transport in via proton symport Morphine 3-Glucuronide, periplasmatic
   H+ [periplasm] + Morphine 3-Glucuronide [periplasm] → H+ [cytosol] + Morphine 3-Glucuronide [cytosol]

768. Morphine 6-Glucuronide diffusion extracellular to periplasm
   Morphine 6-Glucuronide [extracellular space] ⇌ Morphine 6-Glucuronide [periplasm]

769. Glucuronate transport in via proton symport Morphine 6-Glucuronide, periplasmatic
   H+ [periplasm] + Morphine 6-Glucuronide [periplasm] → H+ [cytosol] + Morphine 6-Glucuronide [cytosol]

770. beta-glucuronidase reaction product export Morphine, periplasmatic
   Morphine [cytosol] → Morphine [periplasm]

771. Morphine diffusion extracellular to periplasm
   Morphine [extracellular space] ⇌ Morphine [periplasm]

772. methanesulfonate diffusion extracellular to periplasm
   methanesulfonate [extracellular space] ⇌ methanesulfonate [periplasm]

773. methanesulfonate transport via ABC system (periplasm), periplasmatic
   ATP [cytosol] + H2O [cytosol] + methanesulfonate [periplasm] → ADP [cytosol] + H+ [cytosol] + methanesulfonate [cytosol] + phosphate [cytosol]

774. Transport of Thf, Extracellular , periplasmatic
   5-Methyltetrahydrofolate [cytosol] → 5-Methyltetrahydrofolate [periplasm]

775. Metronidazole Beta-D-Glucuronide diffusion extracellular to periplasm
   Metronidazole Beta-D-Glucuronide [extracellular space] ⇌ Metronidazole Beta-D-Glucuronide [periplasm]

776. Glucuronate transport in via proton symport Metronidazole Beta-D-Glucuronide, periplasmatic
   H+ [periplasm] + Metronidazole Beta-D-Glucuronide [periplasm] → H+ [cytosol] + Metronidazole Beta-D-Glucuronide [cytosol]

777. beta-glucuronidase reaction product export Metronidazole, periplasmatic
   Metronidazole [cytosol] → Metronidazole [periplasm]

778. Metronidazole diffusion extracellular to periplasm
   Metronidazole [extracellular space] ⇌ Metronidazole [periplasm]

779. Sodium diffusion extracellular to periplasm
   Sodium [extracellular space] ⇌ Sodium [periplasm]

780. Nicotinic acid transport by proton symport reversible, periplasmatic
   H+ [cytosol] + Nicotinate [cytosol] ⇌ H+ [periplasm] + Nicotinate [periplasm]

781. Nicotinate diffusion extracellular to periplasm
   Nicotinate [extracellular space] ⇌ Nicotinate [periplasm]

782. Sodium Proton Antiporter (H:Na Is 1:1), periplasmatic
   H+ [periplasm] + Sodium [cytosol] ⇌ H+ [cytosol] + Sodium [periplasm]

783. Nicotinamide transport by proton symport reversible, periplasmatic
   H+ [cytosol] + Nicotinamide [cytosol] ⇌ H+ [periplasm] + Nicotinamide [periplasm]

784. Nicotinamide diffusion extracellular to periplasm
   Nicotinamide [extracellular space] ⇌ Nicotinamide [periplasm]

785. Nitrosochloramphenicol diffusion extracellular to periplasm
   Nitrosochloramphenicol [extracellular space] ⇌ Nitrosochloramphenicol [periplasm]

786. Transport of Ammonium ion, periplasmatic
   Ammonium [periplasm] ⇌ Ammonium [cytosol]

787. Ammonium diffusion extracellular to periplasm
   Ammonium [extracellular space] ⇌ Ammonium [periplasm]

788. NMN diffusion extracellular to periplasm
   NMN [extracellular space] ⇌ NMN [periplasm]

789. NMN permease, periplasmatic
   NMN [periplasm] → NMN [cytosol]

790. Nitrite diffusion extracellular to periplasm
   Nitrite [extracellular space] ⇌ Nitrite [periplasm]

791. nitrite transport in via proton symport, irreversible, periplasmatic
   H+ [periplasm] + Nitrite [periplasm] → H+ [cytosol] + Nitrite [cytosol]

792. nitrate transport in via nitrite antiport, periplasmatic
   Nitrite [cytosol] + Nitrate [periplasm] → Nitrite [periplasm] + Nitrate [cytosol]

793. Nitrate diffusion extracellular to periplasm
   Nitrate [extracellular space] ⇌ Nitrate [periplasm]

794. nitrate transport via ABC system, periplasmatic, EC 3.6.3.26
   ATP [cytosol] + H2O [cytosol] + Nitrate [periplasm] → ADP [cytosol] + H+ [cytosol] + Nitrate [cytosol] + phosphate [cytosol]

795. nitrate transport in via proton symport, periplasmatic
   H+ [periplasm] + Nitrate [periplasm] → H+ [cytosol] + Nitrate [cytosol]

796. Nisoldipine (M5) Glucuronide diffusion extracellular to periplasm
   Nisoldipine (M5) Glucuronide [extracellular space] ⇌ Nisoldipine (M5) Glucuronide [periplasm]

797. Glucuronate transport in via proton symport Nisoldipine (M5) Glucuronide, periplasmatic
   H+ [periplasm] + Nisoldipine (M5) Glucuronide [periplasm] → H+ [cytosol] + Nisoldipine (M5) Glucuronide [cytosol]

798. beta-glucuronidase reaction product export Nisoldipine (M5), periplasmatic
   Nisoldipine (M5) [cytosol] → Nisoldipine (M5) [periplasm]

799. Nisoldipine (M5) diffusion extracellular to periplasm
   Nisoldipine (M5) [extracellular space] ⇌ Nisoldipine (M5) [periplasm]

800. Norverapamil Glucuronide diffusion extracellular to periplasm
   Norverapamil Glucuronide [extracellular space] ⇌ Norverapamil Glucuronide [periplasm]

801. Glucuronate transport in via proton symport Norverapamil Glucuronide, periplasmatic
   H+ [periplasm] + Norverapamil Glucuronide [periplasm] → H+ [cytosol] + Norverapamil Glucuronide [cytosol]

802. Norverapamil diffusion extracellular to periplasm
   Norverapamil [extracellular space] ⇌ Norverapamil [periplasm]

803. Nitrazepam, Benzalin, Neozepam diffusion extracellular to periplasm
   Nitrazepam, Benzalin, Neozepam [extracellular space] ⇌ Nitrazepam, Benzalin, Neozepam [periplasm]

804. N-Hydroxylated Phenacetin Glucuronide diffusion extracellular to periplasm
   N-Hydroxylated Phenacetin Glucuronide [extracellular space] ⇌ N-Hydroxylated Phenacetin Glucuronide [periplasm]

805. Glucuronate transport in via proton symport N-Hydroxylated Phenacetin Glucuronide, periplasmatic
   N-Hydroxylated Phenacetin Glucuronide [periplasm] + H+ [periplasm] → N-Hydroxylated Phenacetin Glucuronide [cytosol] + H+ [cytosol]

806. beta-glucuronidase reaction product export N-Hydroxylated Phenacetin, periplasmatic
   N-Hydroxylated Phenacetin [cytosol] → N-Hydroxylated Phenacetin [periplasm]

807. N-Hydroxylated Phenacetin diffusion extracellular to periplasm
   N-Hydroxylated Phenacetin [extracellular space] ⇌ N-Hydroxylated Phenacetin [periplasm]

808. O2 transport in via diffusion, periplasmatic
   O2 [periplasm] → O2 [cytosol]

809. O2 diffusion extracellular to periplasm
   O2 [extracellular space] ⇌ O2 [periplasm]

810. octadecanoate (n-C18:0) diffusion extracellular to periplasm
   octadecanoate (n-C18:0) [extracellular space] ⇌ octadecanoate (n-C18:0) [periplasm]

811. Octadecanoate transport via proton symport, periplasmatic
   H+ [periplasm] + octadecanoate (n-C18:0) [periplasm] → H+ [cytosol] + octadecanoate (n-C18:0) [cytosol]

812. O-Desmethylepigalantamine Glucuronide diffusion extracellular to periplasm
   O-Desmethylepigalantamine Glucuronide [extracellular space] ⇌ O-Desmethylepigalantamine Glucuronide [periplasm]

813. Glucuronate transport in via proton symport O-Desmethylepigalantamine Glucuronide, periplasmatic
   H+ [periplasm] + O-Desmethylepigalantamine Glucuronide [periplasm] → H+ [cytosol] + O-Desmethylepigalantamine Glucuronide [cytosol]

814. beta-glucuronidase reaction product export O-Desmethylepigalantamine, periplasmatic
   O-Desmethylepigalantamine [cytosol] → O-Desmethylepigalantamine [periplasm]

815. O-Desmethylepigalantamine diffusion extracellular to periplasm
   O-Desmethylepigalantamine [extracellular space] ⇌ O-Desmethylepigalantamine [periplasm]

816. O-Desmethylgalantamine Glucuronide diffusion extracellular to periplasm
   O-Desmethylgalantamine Glucuronide [extracellular space] ⇌ O-Desmethylgalantamine Glucuronide [periplasm]

817. Glucuronate transport in via proton symport O-Desmethylgalantamine Glucuronide, periplasmatic
   H+ [periplasm] + O-Desmethylgalantamine Glucuronide [periplasm] → H+ [cytosol] + O-Desmethylgalantamine Glucuronide [cytosol]

818. beta-glucuronidase reaction product export O-Desmethylgalantamine, periplasmatic
   O-Desmethylgalantamine [cytosol] → O-Desmethylgalantamine [periplasm]

819. O-Desmethylgalantamine diffusion extracellular to periplasm
   O-Desmethylgalantamine [extracellular space] ⇌ O-Desmethylgalantamine [periplasm]

820. Etravarine Monohydroxylated Glucuronide (M7) diffusion extracellular to periplasm
   Etravarine Monohydroxylated Glucuronide (M7) [extracellular space] ⇌ Etravarine Monohydroxylated Glucuronide (M7) [periplasm]

821. Glucuronate transport in via proton symport Etravarine Monohydroxylated Glucuronide (M7), periplasmatic
   H+ [periplasm] + Etravarine Monohydroxylated Glucuronide (M7) [periplasm] → H+ [cytosol] + Etravarine Monohydroxylated Glucuronide (M7) [cytosol]

822. beta-glucuronidase reaction product export Etravarine Monohydroxylated (M1  M2  M3), periplasmatic
   Etravarine Monohydroxylated (M1, M2, M3) [cytosol] → Etravarine Monohydroxylated (M1, M2, M3) [periplasm]

823. Etravarine Monohydroxylated (M1, M2, M3) diffusion extracellular to periplasm
   Etravarine Monohydroxylated (M1, M2, M3) [extracellular space] ⇌ Etravarine Monohydroxylated (M1, M2, M3) [periplasm]

824. Phenobarbital O-Glucuronide diffusion extracellular to periplasm
   Phenobarbital O-Glucuronide [extracellular space] ⇌ Phenobarbital O-Glucuronide [periplasm]

825. Glucuronate transport in via proton symport Phenobarbital O-Glucuronide, periplasmatic
   H+ [periplasm] + Phenobarbital O-Glucuronide [periplasm] → H+ [cytosol] + Phenobarbital O-Glucuronide [cytosol]

826. beta-glucuronidase reaction product export P-Hydroxyphenobarbital, periplasmatic
   P-Hydroxyphenobarbital [cytosol] → P-Hydroxyphenobarbital [periplasm]

827. P-Hydroxyphenobarbital diffusion extracellular to periplasm
   P-Hydroxyphenobarbital [extracellular space] ⇌ P-Hydroxyphenobarbital [periplasm]

828. Oxalate secretion by diffusion, periplasmatic
   oxalate(2-) [cytosol] → oxalate(2-) [periplasm]

829. oxalate(2-) diffusion extracellular to periplasm
   oxalate(2-) [extracellular space] ⇌ oxalate(2-) [periplasm]

830. phenylacetate diffusion extracellular to periplasm
   phenylacetate [extracellular space] ⇌ phenylacetate [periplasm]

831. phenylacetate transport in via proton symporter, periplasmatic
   H+ [periplasm] + phenylacetate [periplasm] ⇌ H+ [cytosol] + phenylacetate [cytosol]

832. Lead diffusion extracellular to periplasm
   Lead [extracellular space] ⇌ Lead [periplasm]

833. Lead (Pb+2) ABC transporter, periplasmatic
   ATP [cytosol] + H2O [cytosol] + Lead [cytosol] → ADP [cytosol] + H+ [cytosol] + Lead [periplasm] + phosphate [cytosol]

834. p-Cresol diffusion extracellular to periplasm
   p-Cresol [extracellular space] ⇌ p-Cresol [periplasm]

835. p-cresol transport via proton symport, periplasmatic
   H+ [periplasm] + p-Cresol [periplasm] ⇌ H+ [cytosol] + p-Cresol [cytosol]

836. Protoheme diffusion extracellular to periplasm
   Protoheme [extracellular space] ⇌ Protoheme [periplasm]

837. Heme transport via ABC system, periplasmatic
   ATP [cytosol] + H2O [cytosol] + Protoheme [periplasm] → ADP [cytosol] + H+ [cytosol] + Protoheme [cytosol] + phosphate [cytosol]

838. L-phenylalanine diffusion extracellular to periplasm
   L-phenylalanine [extracellular space] ⇌ L-phenylalanine [periplasm]

839. L-phenylalanine transport via proton symport, periplasmatic
   H+ [periplasm] + L-phenylalanine [periplasm] → H+ [cytosol] + L-phenylalanine [cytosol]

840. Transport of L-Phenylalanine  via Diffusion, periplasmatic
   L-phenylalanine [periplasm] ⇌ L-phenylalanine [cytosol]

841. 3-(3-Hydroxyphenyl)Propionate Glucuronide diffusion extracellular to periplasm
   3-(3-Hydroxyphenyl)Propionate Glucuronide [extracellular space] ⇌ 3-(3-Hydroxyphenyl)Propionate Glucuronide [periplasm]

842. Glucuronate transport in via proton symport 3-(3-Hydroxyphenyl)Propionate Glucuronide, periplasmatic
   H+ [periplasm] + 3-(3-Hydroxyphenyl)Propionate Glucuronide [periplasm] → H+ [cytosol] + 3-(3-Hydroxyphenyl)Propionate Glucuronide [cytosol]

843. beta-glucuronidase reaction product export 3-(3-hydroxyphenyl)propionate, periplasmatic
   p-hydroxyphenylpropionic acid [cytosol] → p-hydroxyphenylpropionic acid [periplasm]

844. p-hydroxyphenylpropionic acid diffusion extracellular to periplasm
   p-hydroxyphenylpropionic acid [extracellular space] ⇌ p-hydroxyphenylpropionic acid [periplasm]

845. Phenacetin Glucuronide diffusion extracellular to periplasm
   Phenacetin Glucuronide [extracellular space] ⇌ Phenacetin Glucuronide [periplasm]

846. Glucuronate transport in via proton symport Phenacetin Glucuronide, periplasmatic
   H+ [periplasm] + Phenacetin Glucuronide [periplasm] → H+ [cytosol] + Phenacetin Glucuronide [cytosol]

847. Pimelate diffusion extracellular to periplasm
   Pimelate [extracellular space] ⇌ Pimelate [periplasm]

848. pimelate transport via diffusion, reversible, periplasmatic
   Pimelate [periplasm] ⇌ Pimelate [cytosol]

849. phosphate transport via ABC system, periplasmatic
   ATP [cytosol] + H2O [cytosol] + phosphate [periplasm] → ADP [cytosol] + H+ [cytosol] + 2 phosphate [cytosol]

850. PIt6b irreversible, periplasmatic
   H+ [periplasm] + phosphate [periplasm] → H+ [cytosol] + phosphate [cytosol]

851. PIt7ir, periplasmatic
   3 Sodium [periplasm] + phosphate [periplasm] → 3 Sodium [cytosol] + phosphate [cytosol]

852. hydrogenphosphate diffusion extracellular to periplasm
   phosphate [extracellular space] ⇌ phosphate [periplasm]

853. (R)-Pantothenate diffusion extracellular to periplasm
   (R)-Pantothenate [extracellular space] ⇌ (R)-Pantothenate [periplasm]

854. Pantothenate sodium symporter, periplasmatic
   Sodium [periplasm] + (R)-Pantothenate [periplasm] → Sodium [cytosol] + (R)-Pantothenate [cytosol]

855. Propionate transport via proton symport reversible, periplasmatic
   H+ [cytosol] + Propionate [cytosol] ⇌ H+ [periplasm] + Propionate [periplasm]

856. propionate diffusion extracellular to periplasm
   Propionate [extracellular space] ⇌ Propionate [periplasm]

857. Diphosphate exporter, periplasmatic
   Diphosphate [cytosol] → Diphosphate [periplasm]

858. Diphosphate diffusion extracellular to periplasm
   Diphosphate [extracellular space] ⇌ Diphosphate [periplasm]

859. Phenylpropanoate diffusion extracellular to periplasm
   Phenylpropanoate [extracellular space] ⇌ Phenylpropanoate [periplasm]

860. 3-phenylpropionate transport via proton symport, reversible, periplasmatic
   H+ [periplasm] + Phenylpropanoate [periplasm] ⇌ H+ [cytosol] + Phenylpropanoate [cytosol]

861. Probenecid Acyl Beta-D-Glucuronide diffusion extracellular to periplasm
   Probenecid Acyl Beta-D-Glucuronide [extracellular space] ⇌ Probenecid Acyl Beta-D-Glucuronide [periplasm]

862. Glucuronate transport in via proton symport Probenecid Acyl Beta-D-Glucuronide, periplasmatic
   H+ [periplasm] + Probenecid Acyl Beta-D-Glucuronide [periplasm] → H+ [cytosol] + Probenecid Acyl Beta-D-Glucuronide [cytosol]

863. beta-glucuronidase reaction product export Probenecid, periplasmatic
   Probenecid [cytosol] → Probenecid [periplasm]

864. Probenecid diffusion extracellular to periplasm
   Probenecid [extracellular space] ⇌ Probenecid [periplasm]

865. Prontosil Glucuronide diffusion extracellular to periplasm
   Prontosil Glucuronide [extracellular space] ⇌ Prontosil Glucuronide [periplasm]

866. Glucuronate transport in via proton symport Prontosil Glucuronide, periplasmatic
   H+ [periplasm] + Prontosil Glucuronide [periplasm] → H+ [cytosol] + Prontosil Glucuronide [cytosol]

867. beta-glucuronidase reaction product export Prontosil, periplasmatic
   Prontosil [cytosol] → Prontosil [periplasm]

868. Prontosil diffusion extracellular to periplasm
   Prontosil [extracellular space] ⇌ Prontosil [periplasm]

869. Propranolol Glucuronide diffusion extracellular to periplasm
   Propranolol Glucuronide [extracellular space] ⇌ Propranolol Glucuronide [periplasm]

870. Glucuronate transport in via proton symport Propranolol Glucuronide, periplasmatic
   H+ [periplasm] + Propranolol Glucuronide [periplasm] → H+ [cytosol] + Propranolol Glucuronide [cytosol]

871. beta-glucuronidase reaction product export Propranolol, periplasmatic
   Propranolol [cytosol] → Propranolol [periplasm]

872. Propranolol diffusion extracellular to periplasm
   Propranolol [extracellular space] ⇌ Propranolol [periplasm]

873. L-proline diffusion extracellular to periplasm
   L-proline [extracellular space] ⇌ L-proline [periplasm]

874. Transport of Proline via Pat4, periplasmatic
   L-proline [periplasm] ⇌ L-proline [cytosol]

875. L-proline transport via ABC system, periplasmatic
   ATP [cytosol] + H2O [cytosol] + L-proline [periplasm] → ADP [cytosol] + H+ [cytosol] + phosphate [cytosol] + L-proline [cytosol]

876. L proline transport in via proton symport, periplasmatic
   H+ [periplasm] + L-proline [periplasm] → H+ [cytosol] + L-proline [cytosol]

877. Na+/Proline-L Symporter, periplasmatic
   Sodium [periplasm] + L-proline [periplasm] → Sodium [cytosol] + L-proline [cytosol]

878. Paroxetine Mii Glucuronide diffusion extracellular to periplasm
   Paroxetine Mii Glucuronide [extracellular space] ⇌ Paroxetine Mii Glucuronide [periplasm]

879. Glucuronate transport in via proton symport Paroxetine Mii Glucuronide, periplasmatic
   H+ [periplasm] + Paroxetine Mii Glucuronide [periplasm] → H+ [cytosol] + Paroxetine Mii Glucuronide [cytosol]

880. beta-glucuronidase reaction product export Paroxetine Mii, periplasmatic
   Paroxetine Mii [cytosol] → Paroxetine Mii [periplasm]

881. Paroxetine Mii diffusion extracellular to periplasm
   Paroxetine Mii [extracellular space] ⇌ Paroxetine Mii [periplasm]

882. Paroxetine Mi Glucuronide diffusion extracellular to periplasm
   Paroxetine Mi Glucuronide [extracellular space] ⇌ Paroxetine Mi Glucuronide [periplasm]

883. Glucuronate transport in via proton symport Paroxetine Mi Glucuronide, periplasmatic
   H+ [periplasm] + Paroxetine Mi Glucuronide [periplasm] → H+ [cytosol] + Paroxetine Mi Glucuronide [cytosol]

884. beta-glucuronidase reaction product export Paroxetine Mi, periplasmatic
   Paroxetine Mi [cytosol] → Paroxetine Mi [periplasm]

885. Paroxetine Mi diffusion extracellular to periplasm
   Paroxetine Mi [extracellular space] ⇌ Paroxetine Mi [periplasm]

886. pitavastatin-glucuronide diffusion extracellular to periplasm
   pitavastatin-glucuronide [extracellular space] ⇌ pitavastatin-glucuronide [periplasm]

887. Glucuronate transport in via proton symport pitavastatin-glucuronide, periplasmatic
   H+ [periplasm] + pitavastatin-glucuronide [periplasm] → H+ [cytosol] + pitavastatin-glucuronide [cytosol]

888. beta-glucuronidase reaction product export pitavastatin, periplasmatic
   pitavastatin [cytosol] → pitavastatin [periplasm]

889. pitavastatin diffusion extracellular to periplasm
   pitavastatin [extracellular space] ⇌ pitavastatin [periplasm]

890. pravastatin glucuronide diffusion extracellular to periplasm
   pravastatin glucuronide [extracellular space] ⇌ pravastatin glucuronide [periplasm]

891. Glucuronate transport in via proton symport pravastatin glucuronide, periplasmatic
   H+ [periplasm] + pravastatin glucuronide [periplasm] → H+ [cytosol] + pravastatin glucuronide [cytosol]

892. beta-glucuronidase reaction product export pravastatin, periplasmatic
   pravastatin [cytosol] → pravastatin [periplasm]

893. pravastatin diffusion extracellular to periplasm
   pravastatin [extracellular space] ⇌ pravastatin [periplasm]

894. Pyridoxamine diffusion extracellular to periplasm
   Pyridoxamine [extracellular space] ⇌ Pyridoxamine [periplasm]

895. Pyridoxamine transport via ECF transporter, periplasmatic
   ATP [cytosol] + H2O [cytosol] + Pyridoxamine [periplasm] → ADP [cytosol] + H+ [cytosol] + phosphate [cytosol] + Pyridoxamine [cytosol]

896. Pyridoxine diffusion extracellular to periplasm
   Pyridoxine [extracellular space] ⇌ Pyridoxine [periplasm]

897. Pyridoxine transport via ECF transporter, periplasmatic
   ATP [cytosol] + H2O [cytosol] + Pyridoxine [periplasm] → ADP [cytosol] + H+ [cytosol] + phosphate [cytosol] + Pyridoxine [cytosol]

898. Pyridoxal diffusion extracellular to periplasm
   Pyridoxal [extracellular space] ⇌ Pyridoxal [periplasm]

899. Pyridoxal transport via ECF transporter, periplasmatic
   ATP [cytosol] + H2O [cytosol] + Pyridoxal [periplasm] → ADP [cytosol] + H+ [cytosol] + phosphate [cytosol] + Pyridoxal [cytosol]

900. Lactam N-Glucuronide Of R406 diffusion extracellular to periplasm
   Lactam N-Glucuronide Of R406 [extracellular space] ⇌ Lactam N-Glucuronide Of R406 [periplasm]

901. Glucuronate transport in via proton symport Lactam N-Glucuronide Of R406, periplasmatic
   H+ [periplasm] + Lactam N-Glucuronide Of R406 [periplasm] → H+ [cytosol] + Lactam N-Glucuronide Of R406 [cytosol]

902. beta-glucuronidase reaction product export R406, periplasmatic
   R406 [cytosol] → R406 [periplasm]

903. R406 diffusion extracellular to periplasm
   R406 [extracellular space] ⇌ R406 [periplasm]

904. Glucuronide R529 diffusion extracellular to periplasm
   Glucuronide R529 [extracellular space] ⇌ Glucuronide R529 [periplasm]

905. Glucuronate transport in via proton symport Glucuronide R529, periplasmatic
   H+ [periplasm] + Glucuronide R529 [periplasm] → H+ [cytosol] + Glucuronide R529 [cytosol]

906. beta-glucuronidase reaction product export R529, periplasmatic
   R529 [cytosol] → R529 [periplasm]

907. R529 diffusion extracellular to periplasm
   R529 [extracellular space] ⇌ R529 [periplasm]

908. R788 (Fostamatinib) diffusion extracellular to periplasm
   R788 (Fostamatinib) [extracellular space] ⇌ R788 (Fostamatinib) [periplasm]

909. regorafenib-N-?î?Ö-glucuronide diffusion extracellular to periplasm
   regorafenib-N-ß-glucuronide [extracellular space] ⇌ regorafenib-N-ß-glucuronide [periplasm]

910. Glucuronate transport in via proton symport regorafenib-glucuronide, periplasmatic
   H+ [periplasm] + regorafenib-N-ß-glucuronide [periplasm] → H+ [cytosol] + regorafenib-N-ß-glucuronide [cytosol]

911. beta-glucuronidase reaction product export regorafenib, periplasmatic
   Regorafenib [cytosol] → Regorafenib [periplasm]

912. Regorafenib diffusion extracellular to periplasm
   Regorafenib [extracellular space] ⇌ Regorafenib [periplasm]

913. Repaglinide Acyl-Beta-D-Glucuronide diffusion extracellular to periplasm
   Repaglinide Acyl-Beta-D-Glucuronide [extracellular space] ⇌ Repaglinide Acyl-Beta-D-Glucuronide [periplasm]

914. Glucuronate transport in via proton symport Repaglinide Acyl-Beta-D-Glucuronide, periplasmatic
   H+ [periplasm] + Repaglinide Acyl-Beta-D-Glucuronide [periplasm] → H+ [cytosol] + Repaglinide Acyl-Beta-D-Glucuronide [cytosol]

915. beta-glucuronidase reaction product export Repaglinide, periplasmatic
   Repaglinide [cytosol] → Repaglinide [periplasm]

916. Repaglinide diffusion extracellular to periplasm
   Repaglinide [extracellular space] ⇌ Repaglinide [periplasm]

917. Riboflavin diffusion extracellular to periplasm
   Riboflavin [extracellular space] ⇌ Riboflavin [periplasm]

918. riboflavin transport in via proton symport reversible, periplasmatic
   H+ [periplasm] + Riboflavin [periplasm] ⇌ H+ [cytosol] + Riboflavin [cytosol]

919. D-ribose diffusion extracellular to periplasm
   D-ribose [extracellular space] ⇌ D-ribose [periplasm]

920. D-ribose transport via ABC system, periplasmatic, EC 3.6.3.17
   ATP [cytosol] + H2O [cytosol] + D-ribose [periplasm] → ADP [cytosol] + H+ [cytosol] + phosphate [cytosol] + D-ribose [cytosol]

921. D-ribose transport out via ABC system, periplasmatic
   ATP [cytosol] + H2O [cytosol] + D-ribose [cytosol] → ADP [cytosol] + H+ [cytosol] + phosphate [cytosol] + D-ribose [periplasm]

922. SKF 104557 Carbamyl Glucuronide diffusion extracellular to periplasm
   SKF 104557 Carbamyl Glucuronide [extracellular space] ⇌ SKF 104557 Carbamyl Glucuronide [periplasm]

923. Glucuronate transport in via proton symport SKF 104557 Carbamyl Glucuronide, periplasmatic
   H+ [periplasm] + SKF 104557 Carbamyl Glucuronide [periplasm] → H+ [cytosol] + SKF 104557 Carbamyl Glucuronide [cytosol]

924. beta-glucuronidase reaction product export SKF 104557  (N-Despropyl Ropinirole), periplasmatic
   SKF 104557 (N-Despropyl Ropinirole) [cytosol] → SKF 104557 (N-Despropyl Ropinirole) [periplasm]

Subsystem: Transport, periplasmatic